Exopolysaccharide biosynthesis - Buchnera aphidicola Ak (Acyrthosiphon kondoi)
KEGG pathway bak00543
Organism: Buchnera aphidicola Ak (Acyrthosiphon kondoi) (Prokaryotes > Bacteria > Enterobacteria > Buchnera)
Genes are placed on KEGG's reference pathway by orthology. The organism may not use every step.
Class: Metabolism > Glycan biosynthesis and metabolism

## Genes
cysE (BAKON_054): serine acetyltransferase [K00640; EC 2.3.1.30]
